455432.5 (emmamglass/ProbioticsAndWomensHealth): Biosynthesis of unsaturated fatty acids
Organism: Nocardia terpenica
5 reactions and 42 genes.
The model file names no subsystems; reactions are grouped by the subsystem or pathway that their identifiers have in BiGG, VMH, KEGG or MetaCyc, so a group may be only a fragment of its pathway.
Gene identifiers with a prefix, such as noh:G5V57_24765, appear to be sequence matches in KEGG and can belong to other species.

1. rxn07573, EC 1.1.1.-
   3-Oxostearoyl-CoA + NADPH + H+ <-> 3-Hydroxystearoyl-CoA + NADP  (cytosol)
   Genes: noh:G5V57_24765 or ntp:CRH09_39110 or maad:AZF01_10395 or nad:NCTC11293_04451 or ade:Adeh_2760 or ntp:CRH09_34720 or pkb:B4V02_01390 or rlg:Rleg_0806 or aba:Acid345_0265 or dwd:DSCW_59070 or cser:CCO03_01405 or aad:TC41_2311 or rha:RHA1_ro05791 or ntp:CRH09_21875 or mphl:MPHLCCUG_04234 or rer:RER_51740 or amd:AMED_4941 or ntp:CRH09_38465 or ntp:CRH09_30035 or ntp:CRH09_24595 or nbg:DV706_08760 or ntp:CRH09_19940 or sma:SAVERM_7259 or ntp:CRH09_05310 or tsa:AciPR4_0689 or rch:RUM_12670 or des:DSOUD_2032 or lap:ACP90_24890 or mmar:MODMU_1763 or jeo:JMA_34360 or ntp:CRH09_12840 or ntp:CRH09_03395 or apre:CNX65_20595 or aori:SD37_00215 or pmar:B0X71_17280 or dwd:DSCW_59060 or nbr:O3I_033315 or hyh:D3Y59_07045 or amyy:YIM_34675

2. rxn07725, EC 4.2.1.-
   (6Z,9Z,12Z,15Z,18Z,21Z)-3-Hydroxytetracosahexa-6,9,12,15,18,21- enoyl-CoA <-> H2O + (2E,6Z,9Z,12Z,15Z,18Z,21Z)-Tetracosahepta-2,6,9,12,15,18,21-enoyl- CoA  (cytosol)
   Genes: ntp:CRH09_02190

3. rxn07724, EC 1.3.3.6
   (2E,6Z,9Z,12Z,15Z,18Z,21Z)-Tetracosahepta-2,6,9,12,15,18,21-enoyl- CoA + FADH2 -> (6Z,9Z,12Z,15Z,18Z,21Z)-Tetracosahexaenoyl-CoA + FAD  (cytosol)
   Genes: cdo:CDOO_09020 or ntp:CRH09_16510

4. rxn07741, EC 4.2.1.-
   (6Z,9Z,12Z,15Z,18Z)-3-Hydroxytetracosapenta-6,9,12,15,18-enoyl-CoA <-> H2O + (2E,6Z,9Z,12Z,15Z,18Z)-Tetracosahexa-2,6,9,12,15,18-enoyl-CoA  (cytosol)
   Genes: ntp:CRH09_02190

5. rxn07740, EC 1.3.3.6
   (2E,6Z,9Z,12Z,15Z,18Z)-Tetracosahexa-2,6,9,12,15,18-enoyl-CoA + FADH2 -> (6Z,9Z,12Z,15Z,18Z)-Tetracosapentaenoyl-CoA + FAD  (cytosol)
   Genes: cdo:CDOO_09020 or ntp:CRH09_16510

Genes: noh:G5V57_24765, ntp:CRH09_39110, maad:AZF01_10395, nad:NCTC11293_04451, ade:Adeh_2760, ntp:CRH09_34720, pkb:B4V02_01390, rlg:Rleg_0806, aba:Acid345_0265, dwd:DSCW_59070, cser:CCO03_01405, aad:TC41_2311, rha:RHA1_ro05791, ntp:CRH09_21875, mphl:MPHLCCUG_04234, rer:RER_51740, amd:AMED_4941, ntp:CRH09_38465, ntp:CRH09_30035, ntp:CRH09_24595, nbg:DV706_08760, ntp:CRH09_19940, sma:SAVERM_7259, ntp:CRH09_05310, tsa:AciPR4_0689, rch:RUM_12670, des:DSOUD_2032, lap:ACP90_24890, mmar:MODMU_1763, jeo:JMA_34360, ntp:CRH09_12840, ntp:CRH09_03395, apre:CNX65_20595, aori:SD37_00215, pmar:B0X71_17280, dwd:DSCW_59060, nbr:O3I_033315, hyh:D3Y59_07045, amyy:YIM_34675, cdo:CDOO_09020, ntp:CRH09_16510, ntp:CRH09_02190